Path2Models BMID000000141729: Valine, leucine and isoleucine biosynthesis
Organism: Lactobacillus sanfranciscensis (strain TMW 1.1304)
1 reaction.
The model assigns no subsystems; reactions are grouped by the KEGG pathway of their KEGG reaction, so a group may be only a fragment of its pathway. Arrows are two-way because the pipeline did not curate directions.

- 3-methyl-2-oxobutanoate + L-glutamate <-> L-valine zwitterion + 2-oxoglutarate in the intracellular. L-Valine:2-oxoglutarate aminotransferase (EC 2.6.1.42, 2.6.1.6), no gene assigned.